MEint1953 (celawson87/reverseEcology): One carbon pool by folate
Organism: an organism or community that the file does not name
6 reactions and 3 genes.
The model file names no subsystems; reactions are grouped by the subsystem or pathway that their identifiers have in BiGG, VMH, KEGG or MetaCyc, so a group may be only a fragment of its pathway.

1. 5-methyltetrahydrofolate:NADP+ oxidoreductase (rxn00910_c), EC 1.5.1.20
   5-Methyltetrahydrofolate + NADP <=> H+ + 5-10-Methylenetetrahydrofolate + NADPH  (cytosol)
   Genes: MEint1953_CDS_4434

2. 5-methyltetrahydrofolate:NAD+ oxidoreductase (rxn04954_c), EC 1.5.1.20
   5-Methyltetrahydrofolate + NAD <=> H+ + NADH + 5-10-Methylenetetrahydrofolate  (cytosol)
   Genes: MEint1953_CDS_4434

3. 5,10-methylenetetrahydrofolate:NADP+ oxidoreductase (rxn00907_c), EC 1.5.1.5
   5-10-Methylenetetrahydrofolate + NADP <=> 5-10-Methenyltetrahydrofolate + NADPH  (cytosol)
   Genes: MEint1953_CDS_4435 and MEint1953_CDS_4435

4. 5,10-Methenyltetrahydrofolate 5-hydrolase(decyclizing) (rxn01211_c), EC 3.5.4.9
   H2O + 5-10-Methenyltetrahydrofolate <=> 10-Formyltetrahydrofolate + H+  (cytosol)
   Genes: MEint1953_CDS_4435 and MEint1953_CDS_4435

5. 5,6,7,8-Tetrahydrofolate:NADP+ oxidoreductase (rxn00686_c), EC 1.5.1.3
   Tetrahydrofolate + NADP <=> H+ + Dihydrofolate + NADPH  (cytosol)
   Genes: MEint1953_CDS_3502

6. Dihydrofolate:NADP+ oxidoreductase (rxn01602_c), EC 1.5.1.3
   Dihydrofolate + NADP <=> H+ + NADPH + Folate  (cytosol)
   Genes: MEint1953_CDS_3502